One subsystem of KBase model GCF_000024025.1, a genome-scale metabolic model of Catenulispora acidiphila DSM 44928: 16 reactions and 32 genes.
The model file names no subsystems; reactions are grouped by the subsystem or pathway that their identifiers have in BiGG, VMH, KEGG or MetaCyc, so a group may be only a fragment of its pathway.

1. 5-Amino-2-oxopentanoate:2-oxoglutarate aminotransferase, EC 2.6.1.9
   2-Oxoglutarate + L-histidinol-phosphate <=> L-Glutamate + imidazole acetol-phosphate  (cytosol)
   Genes: CACI_RS00790 and CACI_RS28380

2. N-Formyl-L-glutamate amidohydrolase, EC 3.5.1.68
   H2O + N-Formyl-L-glutamate <=> L-Glutamate + Formate  (cytosol)
   Genes: (CACI_RS42650 and CACI_RS40000) or CACI_RS01255

3. 1-(5-phospho-D-ribosyl)-ATP:diphosphate phospho-alpha-D-ribosyl-transferase, EC 2.4.2.17
   ATP + PRPP => PPi + H+ + Phosphoribosyl-ATP  (cytosol)
   Genes: CACI_RS15465

4. Phosphoribosyl-ATP pyrophosphohydrolase, EC 3.6.1.31
   H2O + Phosphoribosyl-ATP => PPi + 2 H+ + Phosphoribosyl-AMP  (cytosol)
   Genes: CACI_RS28315 and CACI_RS15455

5. 1-(5-phospho-D-ribosyl)-AMP 1,6-hydrolase, EC 3.5.4.19
   H2O + Phosphoribosyl-AMP <=> phosphoribosylformiminoaicar-phosphate  (cytosol)
   Genes: CACI_RS28315 and CACI_RS15455

6. N-(5'-Phospho-D-ribosylformimino)-5-amino-1- (5''-phospho-D-ribosyl)-4-imidazolecarboxamide ketol-isomerase, EC 5.3.1.16
   H+ + phosphoribosylformiminoaicar-phosphate <=> phosphoribulosylformimino-AICAR-phosphate  (cytosol)
   Genes: CACI_RS28365

7. Imidazole-glycerol-3-phosphate synthase, EC 2.4.2.-, 4.1.3.-, 4.3.2.10
   L-Glutamine + phosphoribulosylformimino-AICAR-phosphate => L-Glutamate + 2 H+ + D-erythro-imidazol-glycerol-phosphate + AICAR  (cytosol)
   Genes: CACI_RS28355 and CACI_RS28370

8. D-erythro-1-(Imidazol-4-yl)glycerol 3-phosphate hydro-lyase, EC 4.2.1.19
   D-erythro-imidazol-glycerol-phosphate => H2O + imidazole acetol-phosphate  (cytosol)
   Genes: CACI_RS28375

9. L-Histidinol-phosphate phosphohydrolase, EC 3.1.3.15
   H2O + L-histidinol-phosphate => Phosphate + L-Histidinol  (cytosol)
   Genes: (CACI_RS25475 and CACI_RS06955) or CACI_RS40300

10. L-Histidinol:NAD+ oxidoreductase, EC 1.1.1.23
   NAD + L-Histidinol <=> NADH + H+ + L-Histidinal  (cytosol)
   Genes: CACI_RS28385

11. L-Histidinal:NAD+ oxidoreductase, EC 1.1.1.23
   H2O + NAD + L-Histidinal => NADH + 2 H+ + L-Histidine  (cytosol)
   Genes: CACI_RS28385

12. L-histidine ammonia-lyase (urocanate-forming), EC 4.3.1.3
   L-Histidine => NH3 + Urocanate  (cytosol)
   Genes: CACI_RS01265

13. 4,5-Dihydro-4-oxo-5-imidazolepropanoate hydro-lyase, EC 4.2.1.49
   H+ + 4-Imidazolone-5-propanoate <=> H2O + Urocanate  (cytosol)
   Genes: CACI_RS01260

14. 4-imidazolone-5-propanoate amidohydrolase, EC 3.5.2.7
   H2O + H+ + 4-Imidazolone-5-propanoate => N-Formimino-L-glutamate  (cytosol)
   Genes: CACI_RS01245

15. N-Formimino-L-glutamate iminohydrolase, EC 3.5.3.13
   H2O + N-Formimino-L-glutamate <=> NH3 + N-Formyl-L-glutamate  (cytosol)
   Genes: CACI_RS01250

16. Imidazole acetaldehyde:NAD+ oxidoreductase, EC 1.2.1.3
   H2O + NAD + Imidazole acetaldehyde => NADH + 2 H+ + 4-Imidazoleacetate  (cytosol)
   Genes: CACI_RS38675 and CACI_RS05050 and CACI_RS22400 and CACI_RS13095 and CACI_RS25225 and CACI_RS03935 and CACI_RS36125 and CACI_RS03940 and CACI_RS09925 and CACI_RS10590 and CACI_RS10625 and CACI_RS27015

Genes: CACI_RS00790, CACI_RS28380, CACI_RS01265, CACI_RS01250, CACI_RS15465, CACI_RS25475, CACI_RS06955, CACI_RS40300, CACI_RS28385, CACI_RS42650, CACI_RS40000, CACI_RS01255, CACI_RS28315, CACI_RS15455, CACI_RS28365, CACI_RS01245, CACI_RS28355, CACI_RS28370, CACI_RS38675, CACI_RS05050, CACI_RS22400, CACI_RS13095, CACI_RS25225, CACI_RS03935, CACI_RS36125, CACI_RS03940, CACI_RS09925, CACI_RS10590, CACI_RS10625, CACI_RS27015, CACI_RS01260, CACI_RS28375

Subsystem: Histidine metabolism